Reactions with no subsystem in Escherichia coli 042 (part 3 of 3)
Subsystem of Escherichia_31 (cgj-tang/MAMBO_MCMC_run), a genome-scale metabolic model of Escherichia coli 042. It holds 430 reactions and 302 genes.

- CMP-N-acetylneuraminate + GD1a <=> CMP + H+ + GT1b in the cytosol_0. rxn03185 (EC 2.4.99.8), encoded by fig|216592.3.peg.481.
- NAD + (R)-Mandelate <=> NADH + H+ + Benzoylformate in the cytosol_0. rxn02687 (EC 1.1.1.379, 1.2.1.-), encoded by fig|216592.3.peg.3844.
- H+ + 2-Aryl-2-methylmalonate <=> CO2 + 2-Arylpropionate in the cytosol_0. 2-Aryl-2-methylmalonate carboxy-lyase (EC 4.1.1.76), encoded by fig|216592.3.peg.2712.
- ATP + Volemulose <=> ADP + Sedoheptulose 1-phosphate in the cytosol_0. ATP sedoheptulose 1 phosphotransferase (EC 2.7.1.3), encoded by fig|216592.3.peg.4508.
- NADH + 2 H+ + Riboflavin <=> NAD + Reduced riboflavin in the cytosol_0. reduced riboflavin NAD oxidoreductase (EC 1.5.1.30, 1.5.1.41), encoded by fig|216592.3.peg.600.
- NAD + TTP <=> NADP + H+ + dTDP in the cytosol_0. NAD kinase (dTTP) (EC 2.7.1.23), encoded by fig|216592.3.peg.2945.
- H2O + gly-pro-L => Glycine + L-Proline in the cytosol_0. methionyl aminopeptidase, encoded by (fig|216592.3.peg.177) or (fig|216592.3.peg.4923) or (fig|216592.3.peg.2724) or (fig|216592.3.peg.1058) or ((fig|216592.3.peg.946) or (fig|216592.3.peg.5029)) or (fig|216592.3.peg.2855) or ((fig|216592.3.peg.946) or (fig|216592.3.peg.5029)).
- O2 + 2 2-Methylbutyryl-CoA <=> 2 H2O + 2 Tiglyl-CoA in the cytosol_0. (S)-2-methylbutanoyl-CoA:oxygen 2,3-oxidoreductase (EC 1.3.99.2), encoded by fig|216592.3.peg.252.
- ATP + CoA + fa4 => PPi + AMP + fa4coa in the cytosol_0. FACOAL150(anteiso) (EC 6.2.1.3), encoded by fig|216592.3.peg.2051.
- L-Lactate + Ubiquinone-8 => Pyruvate + Ubiquinol-8 in the cytosol_0. lactate oxidation (EC 1.1.2.3), encoded by fig|216592.3.peg.4066.
- (1-Hydroxycyclohexan-1-yl)acetyl-CoA <=> Acetyl-CoA + H+ + Cyclohexanone in the cytosol_0. (1-Hydroxycyclohexan-1-yl)acetyl-CoA cyclohexanone-lyase (EC 4.1.3.35), encoded by fig|216592.3.peg.410.
- Acetyl-CoA + Spermidine => CoA + H+ + N8-Acetylspermidine in the cytosol_0. Spermidine acetyltransferase (N8) (EC 2.3.1.57), encoded by fig|216592.3.peg.1802.
- Acetyl-CoA + Carboxybiotin-carboxyl-carrier protein => Malonyl-CoA + Holo-[carboxylase] in the cytosol_0. Acetyl-CoA:carbon-dioxide ligase (ADP-forming) (EC 6.4.1.2), encoded by (fig|216592.3.peg.2675) and (fig|216592.3.peg.196).
- Malonyl-CoA + Anthranilate <=> CoA + N-Malonylanthranilate in the cytosol_0. Malonyl-CoA:anthranilate N-malonyltransferase (EC 2.3.1.113), encoded by fig|216592.3.peg.175.
- Malonyl-CoA + 3,4-Dichloroaniline <=> CoA + N-(3,4-Dichlorophenyl)-malonamate in the cytosol_0. Malonyl-CoA:3,4-dichloroaniline N-malonyltransferase (EC 2.3.1.114), encoded by fig|216592.3.peg.1651.
- ATP + H2CO3 + Holo-[carboxylase] <=> ADP + Phosphate + H+ + Carboxybiotin-carboxyl-carrier protein in the cytosol_0. biotin-carboxyl-carrier-protein:carbon-dioxide ligase (ADP-forming) (EC 6.3.4.14), encoded by (fig|216592.3.peg.3679) and (fig|216592.3.peg.4507) and unknown gene and (fig|216592.3.peg.3678).
- Acetyl-CoA + Maltose => CoA + Acetyl-maltose in the cytosol_0. Acetyl-CoA:maltose O-acetyltransferase (EC 2.3.1.79), encoded by fig|216592.3.peg.520.
- Citramalyl-CoA <=> H2O + Itaconyl-CoA in the cytosol_0. Citramalyl-CoA hydro-lyase (EC 4.2.1.56), encoded by fig|216592.3.peg.4200.
- ATP + 1,2-Diisopentadecanoyl-sn-glycerol <=> ADP + 1,2-diisopentadecanoyl-sn-glycerol 3-phosphate in the cytosol_0. isopentadecanoyl-Diacylglycerol kinase (EC 2.7.1.107), encoded by fig|216592.3.peg.4579.
- CTP + 1,2-diisopentadecanoyl-sn-glycerol 3-phosphate <=> PPi + H+ + CDP-1,2-diisopentadecanoylglycerol in the cytosol_0. isopentadecanoyl-phosphatidate cytidylyltransferase (EC 2.7.7.41), encoded by (fig|216592.3.peg.1596) or (fig|216592.3.peg.186) or (fig|216592.3.peg.1593).
- L-Serine + CDP-1,2-diisopentadecanoylglycerol => CMP + 2 H+ + Diisopentadecanoylphosphatidylserine in the cytosol_0. isopentadecanoyl-CDPdiacylglycerol-serine O-phosphatidyltransferase (EC 2.7.8.8), encoded by fig|216592.3.peg.2922.
- 2 H+ + Diisopentadecanoylphosphatidylserine <=> CO2 + Diisopentadecanoylphosphatidylethanolamine in the cytosol_0. isopentadecanoyl-phosphatidylserine decarboxylase (EC 4.1.1.65), encoded by fig|216592.3.peg.4815.
- ATP + heptosyl-heptosyl-kdo2-lipidA <=> ADP + 4 H+ + phospho-heptosyl-heptosyl-kdo2-lipidA in the cytosol_0. LPS heptose kinase I (LPS core synthesis), encoded by fig|216592.3.peg.4089.
- ADP-L-glycero-D-manno-heptose + phospho-heptosyl-heptosyl-kdo2-lipidA <=> ADP + heptosyl-phospho-heptosyl-heptosyl-kdo2-lipidA in the cytosol_0. heptosyltransferase III (LPS core synthesis), encoded by fig|216592.3.peg.4091.
- ATP + heptosyl-phospho-heptosyl-heptosyl-kdo2-lipidA <=> ADP + H+ + phospho-heptosyl-phospho-heptosyl-heptosyl-kdo2-lipidA in the cytosol_0. LPS heptose kinase II (LPS core synthesis), encoded by fig|216592.3.peg.4087.
- CMP-KDO + phospho-heptosyl-phospho-heptosyl-heptosyl-kdo2-lipidA => CMP + H+ + kdo-phospho-heptosyl-phospho-heptosyl-heptosyl-kdo2-lipidA in the cytosol_0. 3-deoxy-D-manno-octulosonic acid transferase III (LPS core biosynthesis), encoded by unknown gene.
- 4 H+ + dTDP-rhamnose + kdo-phospho-heptosyl-phospho-heptosyl-heptosyl-kdo2-lipidA => dTDP + inner core oligosaccharide lipid A in the cytosol_0. rhamnosyltransferase I (LPS core biosynthesis), encoded by unknown gene.
- UDP-glucose + inner core oligosaccharide lipid A <=> UDP + 4 H+ + glucosyl-inner core oligosaccharide lipid A in the cytosol_0. glucosyltransferase I (LPS core synthesis), encoded by fig|216592.3.peg.4090.
- UDP-glucose + glucosyl-inner core oligosaccharide lipid A => UDP + galactosyl-glucosyl-inner core oligosaccharide lipid A in the cytosol_0. galactosyltransferase I (LPS core synthesis), encoded by unknown gene.
- UDP-glucose + galactosyl-glucosyl-inner core oligosaccharide lipid A <=> UDP + glucosyl-galactosyl-glucosyl-inner core oligosaccharide lipid A in the cytosol_0. glucosyltransferase II (LPS core synthesis), encoded by fig|216592.3.peg.4088.
- UDP-glucose + glucosyl-galactosyl-glucosyl-inner core oligosaccharide lipid A => UDP + glucosyl-glucosyl-galactosyl-glucosyl-inner core oligosaccharide lipid A in the cytosol_0. glucosyltransferase III (LPS core synthesis), encoded by unknown gene.
- ADP-L-glycero-D-manno-heptose + glucosyl-glucosyl-galactosyl-glucosyl-inner core oligosaccharide lipid A <=> ADP + core oligosaccharide lipid A in the cytosol_0. heptosyltransferase IV (LPS core synthesis), encoded by fig|216592.3.peg.4085.
- H2O + H+ + Biuret <=> CO2 + NH3 + Urea in the cytosol_0. Biuret amidohydrolase (EC 3.5.1.84), encoded by fig|216592.3.peg.3702.
- D-Ribose <=> D-Ribulose in the cytosol_0. D ribose aldose ketose isomerase (EC 5.3.1.20), encoded by fig|216592.3.peg.1438.
- ATP + 1,2-Diacyl-sn-glycerol dioctadec-11-enoyl <=> ADP + 1,2-dioctadec-11-enoyl-sn-glycerol 3-phosphate in the cytosol_0. diacylglycerol kinase (n-C18:1) (EC 2.7.1.107), encoded by fig|216592.3.peg.4579.
- CTP + 1,2-dioctadec-11-enoyl-sn-glycerol 3-phosphate <=> PPi + H+ + CDP-1,2-dioctadec-11-enoylglycerol in the cytosol_0. CDP-diacylglycerol synthetase (n-C18:1) (EC 2.7.7.41), encoded by (fig|216592.3.peg.1593) or (fig|216592.3.peg.186) or (fig|216592.3.peg.1596).
- H2O + CDP-1,2-dioctadec-11-enoylglycerol => CMP + H+ + 1,2-dioctadec-11-enoyl-sn-glycerol 3-phosphate in the cytosol_0. CDP-Diacylglycerol pyrophostatase (n-C18:1) (EC 3.6.1.26), encoded by fig|216592.3.peg.4454.
- L-Serine + CDP-1,2-dioctadec-11-enoylglycerol => CMP + 2 H+ + phosphatidylserine dioctadec-11-enoyl in the cytosol_0. Phosphatidylserine syntase (n-C18:1) (EC 2.7.8.8), encoded by fig|216592.3.peg.2922.
- 2 H+ + phosphatidylserine dioctadec-11-enoyl <=> CO2 + phosphatidylethanolamine dioctadec-11-enoyl in the cytosol_0. Phosphatidylserine decarboxylase (n-C18:1) (EC 4.1.1.65), encoded by fig|216592.3.peg.4815.
- ATP + 1,2-Diacyl-sn-glycerol dihexadecanoyl <=> ADP + 1,2-dihexadecanoyl-sn-glycerol 3-phosphate in the cytosol_0. diacylglycerol kinase (n-C16:0) (EC 2.7.1.107), encoded by fig|216592.3.peg.4579.
- CTP + 1,2-dihexadecanoyl-sn-glycerol 3-phosphate <=> PPi + H+ + CDP-1,2-dihexadecanoylglycerol in the cytosol_0. CDP-diacylglycerol synthetase (n-C16:0) (EC 2.7.7.41), encoded by (fig|216592.3.peg.1596) or (fig|216592.3.peg.1593) or (fig|216592.3.peg.186).
- H2O + CDP-1,2-dihexadecanoylglycerol => CMP + H+ + 1,2-dihexadecanoyl-sn-glycerol 3-phosphate in the cytosol_0. CDP-Diacylglycerol pyrophostatase (n-C16:0) (EC 3.6.1.26), encoded by fig|216592.3.peg.4454.
- L-Serine + CDP-1,2-dihexadecanoylglycerol => CMP + 2 H+ + phosphatidylserine dihexadecanoyl in the cytosol_0. Phosphatidylserine syntase (n-C16:0) (EC 2.7.8.8), encoded by fig|216592.3.peg.2922.
- 2 H+ + phosphatidylserine dihexadecanoyl <=> CO2 + phosphatidylethanolamine dihexadecanoyl in the cytosol_0. Phosphatidylserine decarboxylase (n-C16:0) (EC 4.1.1.65), encoded by fig|216592.3.peg.4815.
- O2 + FMNH2 + hexanesulfonate => H2O + FMN + H+ + Sulfite + hexanal in the cytosol_0. FMN-dependent monooxygenase (hexanesulfonate), encoded by fig|216592.3.peg.1061.
- NADH + H+ + 14-methyl-trans-pentadec-2-enoyl-ACP => NAD + 14-methyl-pentadecanoyl-ACP in the cytosol_0. 14-methyl-trans-pentadec-2-enoyl-ACP:NAD+ oxidoreductase (A-specific) (EC 1.3.1.0), encoded by fig|216592.3.peg.1467.
- H2O + AIR <=> 0.5 O2 + Phosphate + H+ + Glycolaldehyde + Toxopyrimidine in the cytosol_0. 4-amino-5-hydroxymethyl-2-methylpyrimidine synthetase, encoded by fig|216592.3.peg.4525.
- ATP + NH3 + Undecaprenyl-diphospho-N-acetylmuramoyl-(N-acetylglucosamine)-L-alanyl-D-glutamyl-L-lysyl-D-alanyl-D-alanine => ADP + Phosphate + H+ + Undecaprenyl-diphospho-N-acetylmuramoyl-(N-acetylglucosamine)-L-alanyl-D-glutaminyl-L-lysyl-D-alanyl-D-alanine in the cytosol_0. Undecaprenyl-diphospho-N-acetylmuramoyl-(N-acetylglucosamine)- (EC 6.3.1.2), encoded by fig|216592.3.peg.4399.
- NADH + H+ + 10-methyl-trans-undec-2-enoyl-ACP => NAD + 10-methyl-undecanoyl-ACP in the cytosol_0. 10-methyl-trans-undec-2-enoyl-ACP:NAD+ oxidoreductase (A-specific) (EC 1.3.1.0), encoded by fig|216592.3.peg.1467.
- NADH + H+ + 6-methyl-trans-hept-2-enoyl-ACP => NAD + 6-methyl-heptanoyl-ACP in the cytosol_0. 6-methyl-trans-hept-2-enoyl-ACP:NAD+ oxidoreductase (A-specific) (EC 1.3.1.0), encoded by fig|216592.3.peg.1467.
- H+ + dATP + GMP <=> GDP + dADP in the cytosol_0. guanylate kinase (GMP:dATP), encoded by fig|216592.3.peg.4132.
- NAD + 5beta-Cholestane-3alpha,7alpha,26-triol <=> NADH + H+ + 3alpha,7alpha-Dihydroxy-5beta-cholestan-26-al in the cytosol_0. rxn03282 (EC 1.1.1.1), encoded by (fig|216592.3.peg.1667) or (fig|216592.3.peg.4051) or (fig|216592.3.peg.1344) or (fig|216592.3.peg.382) or (fig|216592.3.peg.4928).
- => RNA transcription in the cytosol_0. RNA transcription, encoded by (fig|216592.3.peg.3710) and unknown gene and (fig|216592.3.peg.4518) and (fig|216592.3.peg.4212) and unknown gene and (fig|216592.3.peg.3493) and unknown genes and (fig|216592.3.peg.2684) and (fig|216592.3.peg.4517) and (fig|216592.3.peg.3595) and (fig|216592.3.peg.2900).
- 3-Phospho-D-erythronate <=> H2O + Phosphoenol-4-deoxy-3-tetrulosonate in the cytosol_0. 3-Phospho-D-erythronate hydro-lyase (EC 4.2.1.11), encoded by (fig|216592.3.peg.2620) or (fig|216592.3.peg.2621).
- H2O + N-Methylhexanamide <=> Methanamine + Hexanoate in the cytosol_0. N-Methylhexanamide amidohydrolase (EC 3.5.1.39), encoded by fig|216592.3.peg.3023.
- H2O + Ala-Leu => L-Alanine + L-Leucine in the cytosol_0. aminopeptidase (EC 3.4.13.18), encoded by (fig|216592.3.peg.177) or (fig|216592.3.peg.4923) or (fig|216592.3.peg.2724) or (fig|216592.3.peg.1058) or ((fig|216592.3.peg.5029) or (fig|216592.3.peg.946)) or (fig|216592.3.peg.2855) or ((fig|216592.3.peg.5029) or (fig|216592.3.peg.946)).
- H2O + 3',5'-Cyclic nucleotide <=> Nucleoside 5'-phosphate in the cytosol_0. 3',5'-Cyclic-nucleotide 5'-nucleotidohydrolase (EC 3.1.4.17), encoded by fig|216592.3.peg.3453.
- NAD + Secondary alcohol <=> NADH + H+ + Ketone in the cytosol_0. Secondary_alcohol:NAD+ oxidoreductase (EC 1.1.1.1), encoded by (fig|216592.3.peg.1344) or (fig|216592.3.peg.382) or (fig|216592.3.peg.4928) or (fig|216592.3.peg.1667) or (fig|216592.3.peg.4051).
- ATP + CoA + fa12 => PPi + AMP + fa12coa in the cytosol_0. FACOAL170(anteiso) (EC 6.2.1.3), encoded by fig|216592.3.peg.2051.
- O2 + 2-Octaprenyl-6-methoxyphenol => H2O + 2-Octaprenyl-6-methoxy-1,4-benzoquinone in the cytosol_0. 2-octaprenyl-6-methoxyphenol hydroxylase, encoded by fig|216592.3.peg.3249.
- => Protein biosynthesis in the cytosol_0. Protein biosynthesis, encoded by (fig|216592.3.peg.4863) and (fig|216592.3.peg.3720) and (fig|216592.3.peg.4865) and unknown gene and (fig|216592.3.peg.3709) and (fig|216592.3.peg.3703) and (fig|216592.3.peg.1205) and (fig|216592.3.peg.3713) and (fig|216592.3.peg.2115) and (fig|216592.3.peg.3726) and (fig|216592.3.peg.4515) and (fig|216592.3.peg.3725) and (fig|216592.3.peg.3716) and (fig|216592.3.peg.706) and (fig|216592.3.peg.4514) and (fig|216592.3.peg.4866) and (fig|216592.3.peg.3712) and (fig|216592.3.peg.27) and (fig|216592.3.peg.3591) and (fig|216592.3.peg.3711) and (fig|216592.3.peg.2449) and (fig|216592.3.peg.4014) and (fig|216592.3.peg.3786) and (fig|216592.3.peg.2845) and (fig|216592.3.peg.1954) and (fig|216592.3.peg.3721) and (fig|216592.3.peg.2735) and (fig|216592.3.peg.3724) and (fig|216592.3.peg.1955) and (fig|216592.3.peg.4516) and (fig|216592.3.peg.4211) and (fig|216592.3.peg.1957) and (fig|216592.3.peg.3728) and (fig|216592.3.peg.2125) and (fig|216592.3.peg.3653) and unknown gene and (fig|216592.3.peg.597) and (fig|216592.3.peg.3736) and (fig|216592.3.peg.3717) and (fig|216592.3.peg.1876) and (fig|216592.3.peg.3729) and ((fig|216592.3.peg.3714) or (fig|216592.3.peg.344)) and (fig|216592.3.peg.199) and unknown gene and (fig|216592.3.peg.4096) and (fig|216592.3.peg.3718) and (fig|216592.3.peg.2940) and (fig|216592.3.peg.4095) and (fig|216592.3.peg.3743) and (fig|216592.3.peg.3733) and (fig|216592.3.peg.178) and (fig|216592.3.peg.1956) and (fig|216592.3.peg.3731) and (fig|216592.3.peg.3723) and (fig|216592.3.peg.3490) and (fig|216592.3.peg.30) and (fig|216592.3.peg.3611) and (fig|216592.3.peg.1959) and (fig|216592.3.peg.3727) and (fig|216592.3.peg.3735) and (fig|216592.3.peg.3610) and (fig|216592.3.peg.1016) and (fig|216592.3.peg.4921) and (fig|216592.3.peg.3019) and (fig|216592.3.peg.3732) and ((fig|216592.3.peg.345) or (fig|216592.3.peg.4473)) and (fig|216592.3.peg.2937) and (fig|216592.3.peg.1055) and (fig|216592.3.peg.3722) and ((fig|216592.3.peg.3230) or (fig|216592.3.peg.4667)) and (fig|216592.3.peg.3734) and (fig|216592.3.peg.3730) and (fig|216592.3.peg.3719) and (fig|216592.3.peg.4015) and (fig|216592.3.peg.3654) and (fig|216592.3.peg.3742) and unknown gene.
- ATP + Anthranilate <=> PPi + H+ + N-Adenylylanthranilate in the cytosol_0. ATP:anthranilate N-adenylyltransferase (EC 2.7.7.55), encoded by fig|216592.3.peg.176.
- ATP + 1,2-Diisohexadecanoyl-sn-glycerol <=> ADP + 1,2-diisohexadecanoyl-sn-glycerol 3-phosphate in the cytosol_0. isohexadecanoyl-Diacylglycerol kinase (EC 2.7.1.107), encoded by fig|216592.3.peg.4579.
- CTP + 1,2-diisohexadecanoyl-sn-glycerol 3-phosphate <=> PPi + H+ + CDP-1,2-diisohexadecanoylglycerol in the cytosol_0. isohexadecanoyl-phosphatidate cytidylyltransferase (EC 2.7.7.41), encoded by (fig|216592.3.peg.1596) or (fig|216592.3.peg.186) or (fig|216592.3.peg.1593).
- L-Serine + CDP-1,2-diisohexadecanoylglycerol => CMP + 2 H+ + Diisohexadecanoylphosphatidylserine in the cytosol_0. isohexadecanoyl-CDPdiacylglycerol-serine O-phosphatidyltransferase (EC 2.7.8.8), encoded by fig|216592.3.peg.2922.
- 2 H+ + Diisohexadecanoylphosphatidylserine <=> CO2 + Diisohexadecanoylphosphatidylethanolamine in the cytosol_0. isohexadecanoyl-phosphatidylserine decarboxylase (EC 4.1.1.65), encoded by fig|216592.3.peg.4815.
- H2O + 2-Acyl-sn-glycero-3-phosphoglycerol tetradec-7-enoyl => H+ + Glycerophosphoglycerol + tetradecenoate in the cytosol_0. Lysophospholipase L2 (2-acylglycerophosphoglycerol, n-C14:1) (EC 3.1.1.5), encoded by fig|216592.3.peg.4358.
- H2O [cytosol_0] + ATP [cytosol_0] + 2 Citrate [extracellular_0] + fe3 [extracellular_0] => ADP [cytosol_0] + Phosphate [cytosol_0] + H+ [cytosol_0] + 2 Citrate [cytosol_0] + fe3 [cytosol_0]. iron (III) dicitrate transport via ABC system, encoded by (fig|216592.3.peg.4974) or (fig|216592.3.peg.4972) or (fig|216592.3.peg.4971).
- Citrate <=> Isocitrate in the cytosol_0. citrate hydroxymutase (EC 4.2.1.3), encoded by (fig|216592.3.peg.127) and unknown gene and ((fig|216592.3.peg.127) or (fig|216592.3.peg.1453)) and unknown gene and (fig|216592.3.peg.1453).
- H2O + Adenosine 3-5-bisphosphate => Phosphate + AMP in the cytosol_0. Adenosine 3 5 bisphosphate 3 phosphohydrolase (EC 3.1.3.7), encoded by fig|216592.3.peg.4877.
- O2 + FMNH2 + butanesulfonate => H2O + FMN + H+ + Sulfite + Butanal in the cytosol_0. FMNH2-dependent monooxygenase (butanesulfonate) (EC 1.14.14.5), encoded by fig|216592.3.peg.1061.
- UDP-glucosamine <=> UDP-galactosamine in the cytosol_0. UDPglucosamine 4-epimerase (EC 5.1.3.16), encoded by fig|216592.3.peg.812.
- H2O + 1,3-Bisphospho-D-glycerate => Phosphate + H+ + 3-Phosphoglycerate in the cytosol_0. 3-Phospho-D-glyceroyl phosphate phosphohydrolase (EC 3.6.1.7), encoded by fig|216592.3.peg.1088.
- H2O + Arbutin-6P <=> D-glucose-6-phosphate + Quinol in the cytosol_0. Arbutin 6-phosphate glucohydrolase (EC 3.2.1.86), encoded by (fig|216592.3.peg.3243) or (fig|216592.3.peg.3040).
- H2O + Salicin-6P => D-glucose-6-phosphate + Saligenin in the cytosol_0. 6 phospho beta glucosidase, encoded by (fig|216592.3.peg.3040) or (fig|216592.3.peg.3243).
- ALCTT <=> 2-Oxo-3-hydroxyisovalerate in the cytosol_0. 2-Acetolactate methylmutase (EC 5.4.99.3), encoded by fig|216592.3.peg.4303.
- ATP + Phycite <=> ADP + D-Erythritol 4-phosphate in the cytosol_0. ATP:erythritol 4-phosphotransferase (EC 2.7.1.27), encoded by fig|216592.3.peg.4462.
- H2O + 5-Hydroxyisourate => CO2 + H+ + (R)-Allantoin in the cytosol_0. rxn04132, encoded by unknown gene.
- ATP + Viomycin <=> ADP + H+ + O-Phosphoviomycin in the cytosol_0. ATP:viomycin O-phosphotransferase (EC 2.7.1.103), encoded by fig|216592.3.peg.4579.
- ATP + 1,2-Dianteisopentadecanoyl-sn-glycerol <=> ADP + 1,2-dianteisopentadecanoyl-sn-glycerol 3-phosphate in the cytosol_0. anteisopentadecanoyl-Diacylglycerol kinase (EC 2.7.1.107), encoded by fig|216592.3.peg.4579.
- CTP + 1,2-dianteisopentadecanoyl-sn-glycerol 3-phosphate <=> PPi + H+ + CDP-1,2-dianteisopentadecanoylglycerol in the cytosol_0. anteisopentadecanoyl-phosphatidate cytidylyltransferase (EC 2.7.7.41), encoded by (fig|216592.3.peg.186) or (fig|216592.3.peg.1593) or (fig|216592.3.peg.1596).
- L-Serine + CDP-1,2-dianteisopentadecanoylglycerol => CMP + 2 H+ + Dianteisopentadecanoylphosphatidylserine in the cytosol_0. anteisopentadecanoyl-CDPdiacylglycerol-serine O-phosphatidyltransferase (EC 2.7.8.8), encoded by fig|216592.3.peg.2922.
- 2 H+ + Dianteisopentadecanoylphosphatidylserine <=> CO2 + Dianteisopentadecanoylphosphatidylethanolamine in the cytosol_0. anteisopentadecanoyl-phosphatidylserine decarboxylase (EC 4.1.1.65), encoded by fig|216592.3.peg.4815.
- H2O + 2-Acyl-sn-glycero-3-phosphoethanolamine tetradec-7-enoyl => H+ + Glycerophosphoethanolamine + tetradecenoate in the cytosol_0. Lysophospholipase L2 (2-acylglycerophosphoethanolamine, n-C14:1) (EC 3.1.1.5), encoded by fig|216592.3.peg.4358.
- NAD + Diphthamide <=> H+ + Nicotinamide + EF-2 N-(ADP-D-ribosyl)diphthamide in the cytosol_0. NAD+:peptide-diphthamide N-(ADP-D-ribosyl)transferase (EC 2.4.2.36), encoded by fig|216592.3.peg.5076.
- H2O2 + Methanol <=> 2 H2O + Formaldehyde in the cytosol_0. methanol hydrogen peroxide oxidoreductase (EC 1.11.1.21, 1.11.1.6, 1.11.1.7), encoded by ((fig|216592.3.peg.4481) or (fig|216592.3.peg.1972)) or (fig|216592.3.peg.4481).
- NAD + Formaldehyde + Mycothiol <=> NADH + H+ + S-Formylmycothiol in the cytosol_0. formaldehyde:NAD+ oxidoreductase (mycothiol-formylating) (EC 1.2.1.-, 1.2.1.66), encoded by fig|216592.3.peg.3844.
- 2-Dehydropantoate <=> Formaldehyde + 3-Methyl-2-oxobutanoate in the cytosol_0. 2 dehydropantoate formaldehyde lyase 3 methyl 2 oxobutanoate forming (EC 2.1.2.11, 4.1.2.12), encoded by fig|216592.3.peg.4538.
- ATP + Protein histidine <=> ADP + H+ + Protein N-pros-phosphohistidine in the cytosol_0. ATP:protein-L-histidine N(pi)-phosphotransferase (EC 2.7.13.1), encoded by (fig|216592.3.peg.3541) or (fig|216592.3.peg.2654).
- ATP + CoA + fa1 => PPi + AMP + fa1coa in the cytosol_0. FACOAL140(ISO) (EC 6.2.1.3), encoded by fig|216592.3.peg.2051.
- 2 DMAPP + Aspulvinone E <=> 2 PPi + 2 H+ + Aspulvinone H in the cytosol_0. Dimethylallyl-diphosphate:aspulvinone-E dimethylallyltransferase (EC 2.5.1.35), encoded by fig|216592.3.peg.4577.
- CMP-N-acetylneuraminate + GM2 <=> CMP + H+ + GD2 in the cytosol_0. rxn06750 (EC 2.4.99.8), encoded by fig|216592.3.peg.481.
- ATP + CELB <=> ADP + H+ + cellobiose 6-phoshate in the cytosol_0. ATP:cellobiose 6-phosphotransferase (EC 2.7.1.85), encoded by fig|216592.3.peg.1223.
- H2O + cellobiose 6-phoshate => D-Glucose + D-glucose-6-phosphate in the cytosol_0. 6 phospho beta D glucosyl 1 4 D glucose 6 phosphoglucohydrolase (EC 3.2.1.86), encoded by ((fig|216592.3.peg.3243) or (fig|216592.3.peg.3040)) or ((fig|216592.3.peg.3243) or (fig|216592.3.peg.3040)).
- H+ + Benzylpenicilloic acid <=> H2O + Penicillin G in the cytosol_0. rxn11599 (EC 3.5.2.6), encoded by fig|216592.3.peg.4806.
- O2 + FMNH2 + ethanesulfonate => H2O + FMN + H+ + Acetaldehyde + Sulfite in the cytosol_0. FMNH2-dependent monooxygenase (ethanesulfonate), encoded by fig|216592.3.peg.1061.
- Isopentenyldiphosphate + pendp => PPi + H+ + all-trans-Hexaprenyl diphosphate in the cytosol_0. PPTT (EC 2.5.1.-, 2.5.1.33), encoded by fig|216592.3.peg.3612.
- Isopentenyldiphosphate + all-trans-Hexaprenyl diphosphate => PPi + H+ + all-trans-Heptaprenyl diphosphate in the cytosol_0. trans-hexaprenyltranstransferase (EC 2.5.1.-, 2.5.1.30), encoded by fig|216592.3.peg.3612.
- Isopentenyldiphosphate + all-trans-Heptaprenyl diphosphate => PPi + H+ + Farnesylfarnesylgeraniol in the cytosol_0. rxn12008 (EC 2.5.1.-), encoded by fig|216592.3.peg.3612.
- NADH + H+ + 4-methyl-trans-pent-2-enoyl-ACP => NAD + 4-methyl-pentanoyl-ACP in the cytosol_0. 4-methyl-trans-pent-2-enoyl-ACP:NAD+ oxidoreductase (A-specific) (EC 1.3.1.0), encoded by fig|216592.3.peg.1467.
- NADH + H+ + 12-methyl-trans-tridec-2-enoyl-ACP => NAD + 12-methyl-tridecanoyl-ACP in the cytosol_0. 12-methyl-trans-tridec-2-enoyl-ACP:NAD+ oxidoreductase (A-specific) (EC 1.3.1.0), encoded by fig|216592.3.peg.1467.
- Protein serine <=> [Protein]-D-serine in the cytosol_0. [Protein]-L-serine epimerase (EC 5.1.1.16), encoded by fig|216592.3.peg.4505.
- ADP + ribose-5-phosphate <=> Phosphate + ADPribose in the cytosol_0. ADP:D-ribose-5-phosphate adenylyltransferase (EC 2.7.7.35), encoded by fig|216592.3.peg.273.
- ATP + CoA + fa11 => PPi + AMP + fa11coa in the cytosol_0. FACOAL170(ISO) (EC 6.2.1.3), encoded by fig|216592.3.peg.2051.
- ATP + DPG <=> ADP + Phosphate + H+ + cDPG in the cytosol_0. cyclic 2,3-diphosphoglycerate synthase (EC 4.6.1.-), encoded by fig|216592.3.peg.3071.
- CMP-N-acetylneuraminate + alpha-N-Acetylneuraminyl-2,3-beta-D-galactosyl-R <=> CMP + H+ + alpha-N-Acetylneuraminyl-2,8-alpha-N-acetylneuraminyl-2,3-beta-D- galactosyl-R in the cytosol_0. CMP N acetylneuraminate alpha N acetylneuraminyl 2 3 beta D galactoside alpha 2 8 N acetylneuraminyltransferase (EC 2.4.99.8), encoded by fig|216592.3.peg.481.
- H2O + H+ + L-2-Lysophosphatidylethanolamine => Glycerophosphoethanolamine + ocdca in the cytosol_0. Lysophospholipase L1 (2-acylglycerophosphoethanolamine, n-C18:0) (periplasm) (EC 3.1.1.5), encoded by fig|216592.3.peg.4358.
- H2O + S-Methyl-3-phospho-1-thio-D-glycerate <=> Phosphate + H+ + S-Methyl-1-thio-D-glycerate in the cytosol_0. S-Methyl-3-phospho-1-thio-D-glycerate phosphohydrolase (EC 3.1.3.14), encoded by fig|216592.3.peg.3787.
- 3-Lysolecithin <=> 2-Lysolecithin in the cytosol_0. Lysolecithin 2,3-acylmutase (EC 5.4.1.1), encoded by fig|216592.3.peg.3600.
- ATP + CoA + fa3 => PPi + AMP + fa3coa in the cytosol_0. FACOAL150(ISO) (EC 6.2.1.3), encoded by fig|216592.3.peg.2051.
- NAD + 3-Hydroxyisobutyrate <=> NADH + H+ + 3-Oxo-2-methylpropanoate in the cytosol_0. 3-Hydroxy-2-methylpropanoate:NAD+ oxidoreductase (EC 1.1.1.31), encoded by (fig|216592.3.peg.4377) or (fig|216592.3.peg.2700).
- NAD + Dihydrolipoamide <=> NADH + H+ + Lipoamide in the cytosol_0. Dihydrolipoamide:NAD+ oxidoreductase (EC 1.8.1.4), encoded by (fig|216592.3.peg.125) or (fig|216592.3.peg.125) or (fig|216592.3.peg.359).
- UDP-galactose + D-Galactosyl-1,4-beta-D-glucosyl-R <=> UDP + D-Galactosyl-1,3-beta-D-galactosyl-1,4-beta-D-glucosyl-R in the cytosol_0. UDPgalactose D galactosyl 1 4 beta D glucosyl R beta 1 3 galactosyltransferase (EC 2.4.1.179), encoded by fig|216592.3.peg.193.
- H2O + 2-tetradec-7-enoyl-sn-glycerol 3-phosphate => 2 H+ + Glycerol-3-phosphate + tetradecenoate in the cytosol_0. Lysophospholipase L2 (2-acylglycerophosphotidate, n-C14:1) (EC 3.1.1.5), encoded by fig|216592.3.peg.4358.
- ATP + 1,2-Diacyl-sn-glycerol didodecanoyl <=> ADP + 1,2-didodecanoyl-sn-glycerol 3-phosphate in the cytosol_0. diacylglycerol kinase (n-C12:0) (EC 2.7.1.107), encoded by fig|216592.3.peg.4579.
- CTP + 1,2-didodecanoyl-sn-glycerol 3-phosphate <=> PPi + H+ + CDP-1,2-didodecanoylglycerol in the cytosol_0. CDP-diacylglycerol synthetase (n-C12:0) (EC 2.7.7.41), encoded by (fig|216592.3.peg.1596) or (fig|216592.3.peg.186) or (fig|216592.3.peg.1593).
- L-Serine + CDP-1,2-didodecanoylglycerol => CMP + 2 H+ + phosphatidylserine didodecanoyl in the cytosol_0. Phosphatidylserine syntase (n-C12:0) (EC 2.7.8.8), encoded by fig|216592.3.peg.2922.
- 2 H+ + phosphatidylserine didodecanoyl <=> CO2 + phosphatidylethanolamine didodecanoyl in the cytosol_0. Phosphatidylserine decarboxylase (n-C12:0) (EC 4.1.1.65), encoded by fig|216592.3.peg.4815.
- H2O + CDP-1,2-didodecanoylglycerol => CMP + H+ + 1,2-didodecanoyl-sn-glycerol 3-phosphate in the cytosol_0. CDP-Diacylglycerol pyrophostatase (n-C12:0) (EC 3.6.1.26), encoded by fig|216592.3.peg.4454.
- H2O + N-Substituted aminoacyl-tRNA <=> H+ + tRNA + N-Substituted amino acid in the cytosol_0. Aminoacyl-tRNA aminoacylhydrolase (EC 3.1.1.29), encoded by fig|216592.3.peg.4354.
- O2 + FMNH2 + Isethionate => H2O + FMN + H+ + Sulfite + Glycolaldehyde in the cytosol_0. FMNH2-dependent monooxygenase (EC 1.14.14.5), encoded by fig|216592.3.peg.1061.
- NADH + H+ + 8-methyl-trans-non-2-enoyl-ACP => NAD + 8-methyl-nonanoyl-ACP in the cytosol_0. 8-methyl-trans-non-2-enoyl-ACP:NAD+ oxidoreductase (A-specific) (EC 1.3.1.0), encoded by fig|216592.3.peg.1467.
- ATP + NH3 + Undecaprenyl-diphospho-N-acetylmuramoyl--N-acetylglucosamine-L-ala-D-glu-meso-2-6-diaminopimeloyl-D-ala-D-ala => ADP + Phosphate + H+ + Undecaprenyl-diphospho-N-acetylmuramoyl-(N-acetylglucosamine)-L-alanyl-D-glutaminyl-meso-2,6-diaminopimeloyl-D-alanyl-D-alanine in the cytosol_0. Undecaprenyl-diphospho-N-acetylmuramoyl-(N-acetylglucosamine)- (EC 6.3.1.2), encoded by fig|216592.3.peg.4399.
- AMP + Triphosphate <=> ADP + PPi in the cytosol_0. adenylate kinase (Inorganic triphosphate), encoded by fig|216592.3.peg.537.
- H2O + 5-Hydroxyisourate => CO2 + H+ + Allantoin in the cytosol_0. rxn04133, encoded by unknown gene.
- H2O + Allantoin <=> Allantoate in the cytosol_0. Allantoin amidohydrolase (EC 3.5.2.5), encoded by fig|216592.3.peg.582.
- H2O + 2-Aminobut-2-enoate <=> NH3 + 2-Oxobutyrate in the cytosol_0. 2-Aminobut-2-enoate aminohydrolase (spontaneous) (EC 4.4.1.1, 4.4.1.11, 4.4.1.2), encoded by fig|216592.3.peg.2166.
- DOC <=> 20-Hydroxy-3-oxopregn-4-en-21-al in the cytosol_0. 11-Deoxycorticosterone ketol-isomerase (EC 5.3.1.21), encoded by fig|216592.3.peg.3134.
- H2O + Acetamide => NH3 + Acetate in the cytosol_0. Acetamide amidohydrolase (EC 3.5.1.4), encoded by fig|216592.3.peg.250.
- ATP + D-Arabinose <=> ADP + H+ + D-Arabinose5-phosphate in the cytosol_0. ATP:D-arabinose 5-phosphotransferase (EC 2.7.1.54), encoded by fig|216592.3.peg.4202.
- NADP + Protein dithiol <=> NADPH + H+ + Protein disulfide in the cytosol_0. protein dithiol NADP oxidoreductase (EC 1.8.1.8), encoded by fig|216592.3.peg.4790.
- H2O + Cystathionine => NH3 + Pyruvate + Homocysteine in the cytosol_0. Cystathionine L-homocysteine-lyase (deaminating) (EC 4.4.1.8), encoded by fig|216592.3.peg.3427.
- NADH + H+ + trans-Octodec-2-enoyl-ACP => NAD + Octodecanoyl-ACP in the cytosol_0. trans-Octodec-2-enoyl-ACP:NAD+ oxidoreductase (A-specific) (EC 1.3.1.0), encoded by fig|216592.3.peg.1467.
- O2 + 2 Isobutyryl-CoA => 2 H2O + 2 Methacrylyl-CoA in the cytosol_0. 2-Methylpropanoyl-CoA:oxygen 2,3-oxidoreductase (EC 1.3.99.2), encoded by fig|216592.3.peg.252.
- ATP + 1,2-Diisotetradecanoyl-sn-glycerol <=> ADP + 1,2-diisotetradecanoyl-sn-glycerol 3-phosphate in the cytosol_0. isotetradecanoyl-Diacylglycerol kinase (EC 2.7.1.107), encoded by fig|216592.3.peg.4579.
- CTP + 1,2-diisotetradecanoyl-sn-glycerol 3-phosphate <=> PPi + H+ + CDP-1,2-diisotetradecanoylglycerol in the cytosol_0. isotetradecanoyl-phosphatidate cytidylyltransferase (EC 2.7.7.41), encoded by (fig|216592.3.peg.1596) or (fig|216592.3.peg.1593) or (fig|216592.3.peg.186).
- L-Serine + CDP-1,2-diisotetradecanoylglycerol => CMP + 2 H+ + Diisotetradecanoylphosphatidylserine in the cytosol_0. isotetradecanoyl-CDPdiacylglycerol-serine O-phosphatidyltransferase (EC 2.7.8.8), encoded by fig|216592.3.peg.2922.
- 2 H+ + Diisotetradecanoylphosphatidylserine <=> CO2 + Diisotetradecanoylphosphatidylethanolamine in the cytosol_0. isotetradecanoyl-phosphatidylserine decarboxylase (EC 4.1.1.65), encoded by fig|216592.3.peg.4815.
- CMP-N-acetylneuraminate + GM1 <=> CMP + H+ + GD1b in the cytosol_0. rxn06759 (EC 2.4.99.8), encoded by fig|216592.3.peg.481.
- crotonobetaine + Carnitinyl-CoA => Carnitine + crotonobetainyl-CoA in the cytosol_0. crotonobetainyl-CoA: carnitine CoA transferase, encoded by fig|216592.3.peg.44.
- S-Alkyl-L-cysteine S-oxide <=> Dehydroalanine + Alkyl sulfenate in the cytosol_0. S-Alkyl-L-cysteine S-oxide alkyl-sulfenate-lyase (EC 4.4.1.4), encoded by fig|216592.3.peg.3427.
- ATP + 1,2-Diacyl-sn-glycerol ditetradecanoyl <=> ADP + 1,2-ditetradecanoyl-sn-glycerol 3-phosphate in the cytosol_0. diacylglycerol kinase (n-C14:0) (EC 2.7.1.107), encoded by fig|216592.3.peg.4579.
- CTP + 1,2-ditetradecanoyl-sn-glycerol 3-phosphate <=> PPi + H+ + CDP-1,2-ditetradecanoylglycerol in the cytosol_0. CDP-diacylglycerol synthetase (n-C14:0) (EC 2.7.7.41), encoded by (fig|216592.3.peg.1596) or (fig|216592.3.peg.186) or (fig|216592.3.peg.1593).
- L-Serine + CDP-1,2-ditetradecanoylglycerol => CMP + 2 H+ + phosphatidylserine ditetradecanoyl in the cytosol_0. Phosphatidylserine syntase (n-C14:0) (EC 2.7.8.8), encoded by fig|216592.3.peg.2922.
- 2 H+ + phosphatidylserine ditetradecanoyl <=> CO2 + phosphatidylethanolamine ditetradecanoyl in the cytosol_0. Phosphatidylserine decarboxylase (n-C14:0) (EC 4.1.1.65), encoded by fig|216592.3.peg.4815.
- H2O + CDP-1,2-ditetradecanoylglycerol => CMP + H+ + 1,2-ditetradecanoyl-sn-glycerol 3-phosphate in the cytosol_0. CDP-Diacylglycerol pyrophostatase (n-C14:0) (EC 3.6.1.26), encoded by fig|216592.3.peg.4454.
- NAD + 4-(Phosphonooxy)-threonine <=> NADH + CO2 + 3-Amino-2-oxopropyl phosphate in the cytosol_0. 4-(phosphonooxy)threonine:NAD oxidoreductase (EC 1.1.1.262), encoded by fig|216592.3.peg.62.
- ATP + 1,2-Diacyl-sn-glycerol dihexadec-9-enoyl <=> ADP + 1,2-dihexadec-9-enoyl-sn-glycerol 3-phosphate in the cytosol_0. diacylglycerol kinase (n-C16:1) (EC 2.7.1.107), encoded by fig|216592.3.peg.4579.
- CTP + 1,2-dihexadec-9-enoyl-sn-glycerol 3-phosphate <=> PPi + H+ + CDP-1,2-dihexadec-9-enoylglycerol in the cytosol_0. CDP-diacylglycerol synthetase (n-C16:1) (EC 2.7.7.41), encoded by (fig|216592.3.peg.1593) or (fig|216592.3.peg.186) or (fig|216592.3.peg.1596).
- L-Serine + CDP-1,2-dihexadec-9-enoylglycerol => CMP + 2 H+ + phosphatidylserine dihexadec-9-enoyl in the cytosol_0. Phosphatidylserine syntase (n-C16:1) (EC 2.7.8.8), encoded by fig|216592.3.peg.2922.
- 2 H+ + phosphatidylserine dihexadec-9-enoyl <=> CO2 + phosphatidylethanolamine dihexadec-9enoyl in the cytosol_0. Phosphatidylserine decarboxylase (n-C16:1) (EC 4.1.1.65), encoded by fig|216592.3.peg.4815.
- H2O + CDP-1,2-dihexadec-9-enoylglycerol => CMP + H+ + 1,2-dihexadec-9-enoyl-sn-glycerol 3-phosphate in the cytosol_0. CDP-Diacylglycerol pyrophostatase (n-C16:1) (EC 3.6.1.26), encoded by fig|216592.3.peg.4454.